One subsystem of EMBL GEMs Dialister pneumosintes F0677, a genome-scale metabolic model of Dialister pneumosintes F0677: 6 reactions and 1 gene.
The model file names no subsystems; reactions are grouped by the subsystem or pathway that their identifiers have in BiGG, VMH, KEGG or MetaCyc, so a group may be only a fragment of its pathway.

1. 4 Hydroxyphenylpyruvateoxygen oxidoreductase, EC 1.13.11.27
   3-(4-Hydroxyphenyl)pyruvate + O2 -> CO2 + Homogentisate  (cytosol)

2. Homogentisateoxygen 1 2 oxidoreductase  decyclizing, EC 1.13.11.5
   O2 + Homogentisate -> H+ + 4 Maleylacetoacetate  (cytosol)

3. Maleylacetoacetate isomerase, EC 5.2.1.2
   4 Maleylacetoacetate -> 4 Fumarylacetoacetate  (cytosol)

4. Fumarylacetoacetase, EC 3.7.1.2
   H2O + 4 Fumarylacetoacetate -> Acetoacetate + Fumarate + H+  (cytosol)

5. 2-hydroxyhepta-2,4-diene-1,7-dioate isomerase
   2-Hydroxyhepta-2-4-dienedioate <-> 2-Oxohept-3-ene-1,7-dioate  (cytosol)
   Genes: WP_069177003.1

6. 2-oxo-hept-3-ene-1,7-dioate hydratase, EC 4.2.1.-
   H2O + 2-Oxohept-3-ene-1,7-dioate -> 2,4-Dihydroxyhept-2-enedioate  (cytosol)

Subsystem: Tyrosine metabolism